iCZ870_CGXII (zhangxinyuya/ecCZ870): Histidine metabolism
Organism: an organism or community that the file does not name
14 reactions and 14 genes.
The model file names no subsystems; reactions are grouped by the subsystem or pathway that their identifiers have in BiGG, VMH, KEGG or MetaCyc, so a group may be only a fragment of its pathway.

- H2O + N-Formyl-L-aspartate -> L-Aspartate + Formate in the cytosol. N-Formyl-L-aspartate amidohydrolase (EC 3.5.1.15), encoded by CEY17_RS12645.
- ATP + PRPP -> PPi + H+ + Phosphoribosyl-ATP in the cytosol. 1-(5-phospho-D-ribosyl)-ATP:diphosphate phospho-alpha-D-ribosyl-transferase (EC 2.4.2.17), encoded by hisG [CEY17_RS08095].
- H2O + Phosphoribosyl-ATP -> PPi + 2 H+ + Phosphoribosyl-AMP in the cytosol. Phosphoribosyl-ATP pyrophosphohydrolase (EC 3.6.1.31), encoded by CEY17_RS08100.
- H2O + Phosphoribosyl-AMP <-> phosphoribosylformiminoaicar-phosphate in the cytosol. 1-(5-phospho-D-ribosyl)-AMP 1,6-hydrolase (EC 3.5.4.19), encoded by hisI [CEY17_RS10265].
- phosphoribosylformiminoaicar-phosphate <-> phosphoribulosylformimino-AICAR-phosphate in the cytosol. N-(5'-Phospho-D-ribosylformimino)-5-amino-1- (5''-phospho-D-ribosyl)-4-imidazolecarboxamide ketol-isomerase (EC 5.3.1.16), encoded by priA [CEY17_RS10280].
- L-Glutamine + phosphoribulosylformimino-AICAR-phosphate -> H+ + L-Glutamate + D-erythro-imidazol-glycerol-phosphate + AICAR in the cytosol. Imidazole-glycerol-3-phosphate synthase (EC 2.4.2.-), encoded by hisF [CEY17_RS10270] and hisH [CEY17_RS10285].
- L-Glutamate + 5-Formiminotetrahydrofolate <-> Tetrahydrofolate + N-Formimino-L-glutamate in the cytosol. 5-Formiminotetrahydrofolate:L-glutamate N-formiminotransferase (EC 2.1.2.5), encoded by fmt [CEY17_RS08555].
- 2-Oxoglutarate + L-histidinol-phosphate <-> L-Glutamate + imidazole acetol-phosphate in the cytosol. 5-Amino-2-oxopentanoate:2-oxoglutarate aminotransferase (EC 2.6.1.9), encoded by CEY17_RS10320.
- D-erythro-imidazol-glycerol-phosphate -> H2O + imidazole acetol-phosphate in the cytosol. D-erythro-1-(Imidazol-4-yl)glycerol 3-phosphate hydro-lyase (EC 4.2.1.19), encoded by hisB [CEY17_RS10315].
- H2O + L-histidinol-phosphate -> Phosphate + L-Histidinol in the cytosol. L-Histidinol-phosphate phosphohydrolase (EC 3.1.3.15), encoded by hisN [CEY17_RS04290] or CEY17_RS10275.
- NAD + L-Histidinol <-> NADH + H+ + L-Histidinal in the cytosol. L-Histidinol:NAD+ oxidoreductase (EC 1.1.1.23), encoded by hisD [CEY17_RS10325].
- H2O + NAD + L-Histidinal -> NADH + 2 H+ + L-Histidine in the cytosol. L-Histidinal:NAD+ oxidoreductase (EC 1.1.1.23), encoded by hisD [CEY17_RS10325].
- H+ + L-Histidine -> CO2 + Histamine in the cytosol. L-histidine carboxy-lyase (histamine-forming) (EC 4.1.1.22), no gene assigned.
- H2O + NAD + Imidazole acetaldehyde -> NADH + 2 H+ + 4-Imidazoleacetate in the cytosol. Imidazole acetaldehyde:NAD+ oxidoreductase (EC 1.2.1.3), encoded by CEY17_RS14235.

Genes: CEY17_RS12645, hisG, hisD, fmt, hisN, CEY17_RS10275, CEY17_RS10320, hisB, CEY17_RS08100, hisI, CEY17_RS14235, hisF, hisH, priA